Pentose and glucuronate interconversions in Streptococcus agalactiae FSL S3 001
Subsystem of AGORA2 Streptococcus agalactiae FSL S3 001, a genome-scale metabolic model of Streptococcus agalactiae FSL S3 001, version 2.01. It holds 19 reactions and 24 genes.

1. D-Arabinonate hydro-lyase (ABNTHL)
   D-Arabinonate ⇌ 2-Dehydro-3-deoxy-D-xylonate + H2O  (cytosol)
   Genes: WP_001270881.1

2. L-arabinitol:NADP oxidoreductase (ABTOXy), EC 1.1.1.21
   L-arabinitol + NADP+ ⇌ L-arabinose + H+ + NADPH  (cytosol)
   Genes: SAG0047_RS116170
   MetaNetX MNXR757

3. L-arabinose isomerase (ARAI), EC 5.3.1.4
   L-arabinose ⇌ L-Ribulose  (cytosol)
   Genes: SAG0047_RS115410 or WP_001294263.1 or SAG0047_RS115240
   MetaNetX MNXR5440

4. 2-deoxy-D-gluconate 3-dehydrogenase (DOGDH)
   2-Deoxy-D-gluconate + NAD+ ⇌ 3-Dehydro-2-deoxy-D-gluconate + H+ + NADH  (cytosol)
   Genes: SAG0047_RS114375

5. D-Gluconate:NAD+ 5-oxidoreductase (GLCNOR)
   D-gluconate + NAD+ ⇌ 5-Dehydro-D-gluconate + H+ + NADH  (cytosol)
   Genes: dhuD

6. D-Galactono-1,4-lactone hydroxyacylhydrolase (GLHAH)
   gamma-D-Galactonolactone + H2O ⇌ D-Galactonate + H+  (cytosol)
   Genes: WP_000240202.1

7. ATP:D-galacturonate 1-phosphotransferase (GLRNTPT)
   ATP + D-Galacturonate ⇌ ADP + D-Galacturonate 1-phosphate  (cytosol)
   Genes: udk

8. glucuronate isomerase (D-glucuronate) (GUI1), EC 5.3.1.12
   D-glucuronate ⇌ D-Fructuronate  (cytosol)
   Genes: SAG0047_RS120445 or WP_000143790.1
   MetaNetX MNXR2849

9. Mannonate oxidoreductase (MANAO), EC 1.1.1.57
   D-Mannonate + NAD+ ⇌ D-Fructuronate + H+ + NADH  (cytosol)
   Genes: SAG0047_RS120435
   MetaNetX MNXR3421

10. glucuronate isomerase (D-galacturonate) (GUI2), EC 5.3.1.12
   D-Galacturonate ⇌ D-Tagaturonate  (cytosol)
   Genes: WP_000143790.1 or SAG0047_RS120445
   MetaNetX MNXR84894

11. D-mannonate hydrolyase (MNNH), EC 4.2.1.8
   D-Mannonate → 2-Dehydro-3-deoxy-D-gluconate + H2O  (cytosol)
   Genes: SAG0047_RS120440 or WP_000426044.1
   MetaNetX MNXR3617

12. 2-dehydro-3-deoxygluconokinase (DDGLK), EC 2.7.1.178, 2.7.1.45
   2-Dehydro-3-deoxy-D-gluconate + ATP → 2-Dehydro-3-deoxy-D-gluconate 6-phosphate + ADP + H+  (cytosol)
   Genes: (SAG0047_RS114365 or SAG0047_RS120465) or SAG0047_RS119775

13. 2-deoxy-D-gluconate 3-dehydrogenase (DGC3D2)
   2-Dehydro-3-deoxy-D-gluconate + NAD+ ⇌ 2,5-Diketo-3-deoxy-D-gluconate + H+ + NADH  (cytosol)
   Genes: SAG0047_RS114375

14. L-ribulose-5-phosphate 3-epimerase (RB5PE), EC 5.1.3.22, 5.-.-.-
   L-Ribulose 5-phosphate ⇌ L-Xylulose 5-phosphate  (cytosol)
   Genes: 1154805.3.1240_38.peg
   MetaNetX MNXR5347

15. L-ribulose-phosphate 4-epimerase (RBP4E), EC 5.1.3.4
   L-Ribulose 5-phosphate ⇌ D-xylulose 5-phosphate(2-)  (cytosol)
   Genes: SAG0047_RS114600 or WP_001129979.1
   MetaNetX MNXR4588

16. Rhamnulose-1-phosphate aldolase (xylulose-1-phosphate) (RMPA2), EC 4.1.2.19
   L-Xylulose 1-phosphate → Dihydroxyacetone phosphate + glycolaldehyde  (cytosol)
   Genes: SAG0047_RS114655
   MetaNetX MNXR55400

17. UDP galactose:undecaprenyl-phosphate galactose phosphotransferase (UCPGPT)
   Undecaprenyl phosphate + UDP-D-galactose(2-) ⇌ alpha-D-Galactosyl-diphosphoundecaprenol + UMP  (cytosol)
   Genes: SAG0047_RS110820

18. UDP-glucose 4,6-hydro-lyase (UDP-4-dehydro-6-deoxy-D-glucose-forming) (UDPG46HL)
   UDPglucose ⇌ H2O + UDP-4-dehydro-6-deoxy-D-glucose  (cytosol)
   Genes: WP_000426044.1 or SAG0047_RS120440

19. xylose isomerase (XYLI1), EC 5.3.1.5
   aldehydo-D-xylose ⇌ D-xylulose  (cytosol)
   Genes: SAG0047_RS113880 or QOR44_RS02235
   MetaNetX MNXR93714

Genes: WP_001270881.1, SAG0047_RS116170, SAG0047_RS115410, WP_001294263.1, SAG0047_RS115240, SAG0047_RS114365, SAG0047_RS120465, SAG0047_RS119775, SAG0047_RS114375, dhuD, WP_000240202.1, udk, SAG0047_RS120445, WP_000143790.1, SAG0047_RS120435, SAG0047_RS120440, WP_000426044.1, 1154805.3.1240_38.peg, SAG0047_RS114600, WP_001129979.1, SAG0047_RS114655, SAG0047_RS110820, SAG0047_RS113880, QOR44_RS02235